Aromatic Compound degradation in an organism or community that the file does not name
Subsystem of JB_bin_5_pep (JianfengLiu1/Biohydrogen_GEMs_iMeta), a genome-scale metabolic model of an organism or community that the file does not name. It holds 3 reactions.
The model file names no subsystems; reactions are grouped by the subsystem or pathway that their identifiers have in BiGG, VMH, KEGG or MetaCyc, so a group may be only a fragment of its pathway.

1. Benzoate CoA ligase, EC 6.2.1.25
   ATP + Benzoate + Coenzyme A + 4 H+ -> AMP + Benzoyl-CoA + Diphosphate  (cytosol)

2. Benzoylsuccinyl-CoA thiolase
   Coenzyme A + 4 H+ + O-Succinylbenzoyl-CoA <-> Benzoyl-CoA + Succinyl-CoA  (cytosol)

3. Succinyl:benzoate CoA transferase
   Benzoate + 4 H+ + Succinyl-CoA <-> Benzoyl-CoA + Succinate  (cytosol)